A KEGG organism pathway
Organism: Pseudomonas aeruginosa NCGM 1900 (Prokaryotes > Bacteria > other Gammaproteobacteria > Pseudomonas)
Projected from a reference pathway through KEGG orthologs, so not all of it need apply to this organism.

[Genes]
- sbcB (NCGM1900_2144): exonuclease I [K01141; EC 3.1.11.1]
- ligA (NCGM1900_5051): NAD-dependent DNA ligase [K01972; EC 6.5.1.2]
- dnaE (NCGM1900_2636): DNA polymerase III subunit alpha [K02337; EC 2.7.7.7]
- dnaN (NCGM1900_0002): DNA polymerase III subunit beta [K02338; EC 2.7.7.7]
- holC (NCGM1900_1143): DNA polymerase III subunit chi [K02339; EC 2.7.7.7]
- holA (NCGM1900_0973): DNA polymerase III subunit delta [K02340; EC 2.7.7.7]
- holB (NCGM1900_3347): DNA polymerase III subunit delta' [K02341; EC 2.7.7.7]
- NCGM1900_3060: DNA polymerase III subunit epsilon [K02342; EC 2.7.7.7]
- dnaQ (NCGM1900_4682): DNA polymerase III subunit epsilon [K02342; EC 2.7.7.7]
- dnaX (NCGM1900_5048): DNA polymerase III subunits gamma and tau [K02343; EC 2.7.7.7]
- ssb (NCGM1900_0727): single-strand DNA-binding protein [K03111]
- NCGM1900_1645: hypothetical protein [K03111]
- NCGM1900_3576: single-strand binding protein family protein [K03111]
- NCGM1900_4753: single-stranded DNA-binding protein [K03111]
- mutS (NCGM1900_2656): DNA mismatch repair protein [K03555]
- mutL (NCGM1900_5692): DNA mismatch repair protein [K03572]
- xseA (NCGM1900_1203): exodeoxyribonuclease VII large subunit [K03601; EC 3.1.11.6]
- xseB (NCGM1900_0919): exodeoxyribonuclease VII small subunit [K03602; EC 3.1.11.6]
- NCGM1900_1734: UvrD/REP family helicase [K03657; EC 5.6.2.4]
- uvrD (NCGM1900_6298): DNA-dependent helicase II [K03657; EC 5.6.2.4]
- recJ (NCGM1900_2551): single-stranded-DNA-specific exonuclease [K07462; EC 3.1.-.-]

This pathway is Mismatch repair - Pseudomonas aeruginosa NCGM 1900.
KEGG pathway paeb03430
Class: Genetic Information Processing > Replication and repair
